AGORA2 Bacteroides pyogenes F0041: Phenylalanine metabolism
Organism: Bacteroides pyogenes F0041
11 reactions and 10 genes.

1. 3-deoxy-D-arabino-heptulosonate 7-phosphate synthetase, EC 4.1.2.15
   D-Erythrose 4-phosphate + H2O + Phosphoenolpyruvate => 2-Dehydro-3-deoxy-D-arabino-heptonate 7-phosphate + phosphate  (cytosol)
   Genes: unknown genes and HMPREF1981_RS11675
   MetaNetX MNXR1486

2. 3-dehydroquinate synthase, EC 4.2.3.4
   2-Dehydro-3-deoxy-D-arabino-heptonate 7-phosphate => 3-Dehydroquinate + phosphate  (cytosol)
   Genes: HMPREF1981_RS01195
   MetaNetX MNXR1594

3. 3-dehydroquinate dehydratase, irreversible, EC 4.2.1.10
   3-Dehydroquinate => 3-Dehydroshikimate + H2O  (cytosol)
   Genes: HMPREF1981_RS01540
   MetaNetX MNXR55233

4. shikimate dehydrogenase, EC 1.1.1.25
   3-Dehydroshikimate + H+ + NADPH <=> NADP+ + Shikimate  (cytosol)
   Genes: HMPREF1981_RS11015
   MetaNetX MNXR55917

5. shikimate kinase, EC 2.7.1.71
   ATP + Shikimate => ADP + H+ + Shikimate 5-phosphate  (cytosol)
   Genes: HMPREF1981_RS12720
   MetaNetX MNXR4842

6. 3-phosphoshikimate 1-carboxyvinyltransferase, EC 2.5.1.19
   Phosphoenolpyruvate + Shikimate 5-phosphate <=> 5-O-(1-Carboxyvinyl)-3-phosphoshikimate + phosphate  (cytosol)
   Genes: HMPREF1981_RS04445
   MetaNetX MNXR4464

7. chorismate synthase, EC 4.2.3.5
   5-O-(1-Carboxyvinyl)-3-phosphoshikimate => chorismate + phosphate  (cytosol)
   Genes: HMPREF1981_RS11565
   MetaNetX MNXR1160

8. chorismate mutase, EC 5.4.99.5
   chorismate => Prephenate  (cytosol)
   MetaNetX MNXR1159

9. L-arogenate:2-oxoglutarate aminotransferase, EC 2.6.1.57
   L-Arogenate + Oxaloacetate <=> L-aspartate + Prephenate  (cytosol)
   Genes: HMPREF1981_RS11680
   MetaNetX MNXR8691

10. prephenate dehydratase, EC 4.2.1.51
   H+ + Prephenate => CO2 + H2O + keto-phenylpyruvate  (cytosol)
   Genes: HMPREF1981_RS11685
   MetaNetX MNXR4404

11. Phenylalanine Transaminase, EC 2.6.1.1, 2.6.1.42, 2.6.1.5, 2.6.1.57, 2.6.1.58, 2.6.1.9
   2-Oxoglutarate + L-phenylalanine <=> L-glutamate + keto-phenylpyruvate  (cytosol)
   Genes: HMPREF1981_RS11680 or (unknown gene and HMPREF1981_RS13945)
   Rhea 25155; KEGG R00694; MetaNetX MNXR102631